KBase model GCF_000009865.1: D-Glutamine and D-glutamate metabolism
Organism: Staphylococcus haemolyticus JCSC1435
3 reactions and 3 genes.
The model file names no subsystems; reactions are grouped by the subsystem or pathway that their identifiers have in BiGG, VMH, KEGG or MetaCyc, so a group may be only a fragment of its pathway.

- ATP + L-Alanine + UDP-MurNAc → ADP + Phosphate + H+ + UDP-N-acetylmuramoyl-L-alanine in the cytosol. UDP-N-acetylmuramate:L-alanine ligase (ADP-forming) (EC 6.3.2.8), encoded by SH_RS05785. KEGG R03193.
- ATP + D-Glutamate + UDP-N-acetylmuramoyl-L-alanine → ADP + Phosphate + H+ + UDP-N-acetylmuramoyl-L-alanyl-D-glutamate in the cytosol. UDP-N-acetylmuramoyl-L-alanine:D-glutamate ligase(ADP-forming) (EC 6.3.2.9), encoded by SH_RS08445. KEGG R02783.
- L-Glutamate ⇌ D-Glutamate in the cytosol. glutamate racemase (EC 5.1.1.3), encoded by SH_RS08830. KEGG R00260.